modelPP_Insulin (edkerk/pcSecYeastSpecies): Reactions with no subsystem (part 60 of 115)
Organism: Komagataella phaffii GS115
18082 reactions and 849 genes.

12249. PAS_chr2-2_0017_Post_translation_PSTA_sec_RAC_complex
   PAS_chr2-2_0017_peptide → PAS_chr2-2_0017_translocate_1  (cytoplasm)

12250. PAS_chr2-2_0017_Post_translation_PSTA_sec_Ssa1_Ydj1_Snl1_complex
   H2O + ATP + PAS_chr2-2_0017_translocate_1 → H+ + Phosphate + ADP + PAS_chr2-2_0017_translocate_2  (cytoplasm)

12251. PAS_chr2-2_0017_Post_translation_PSTA_sec_SEC61SEC63C_complex
   PAS_chr2-2_0017_translocate_2 → PAS_chr2-2_0017_translocate_3  (cytoplasm)

12252. PAS_chr2-2_0017_ERNG_NG_OSTC_complex ER N-glycosylation
   4 (Glc)3(GlcNAc)2(Man)9(PP-Dol)1 + PAS_chr2-2_0017 → 4 Dolichyl phosphate + PAS_chr2-2_0017_G3M9  (endoplasmic reticulum)

12253. PAS_chr2-2_0017_ERNG_FLI_NG_Cwh41p_complex ER Glycan trimming I
   4 H2O + PAS_chr2-2_0017_G3M9 → 4 D-Glucose + PAS_chr2-2_0017_G2M9  (endoplasmic reticulum)

12254. PAS_chr2-2_0017_ERNG_FLII_NG_Rot2p_complex ER Glycan trimming II
   4 H2O + PAS_chr2-2_0017_G2M9 → 4 D-Glucose + PAS_chr2-2_0017_G1M9  (endoplasmic reticulum)

12255. PAS_chr2-2_0017_ERNG_FLIII_NG_Rot2p_complex ER Glycan trimming III
   4 H2O + PAS_chr2-2_0017_G1M9 → 4 D-Glucose + PAS_chr2-2_0017_M9  (endoplasmic reticulum)

12256. PAS_chr2-2_0017_ERNG_FLIV_NG_Mns1p_complex ER demanosylation I
   4 H2O + PAS_chr2-2_0017_M9 → 4 D-Mannose + PAS_chr2-2_0017_M8  (endoplasmic reticulum)

12257. PAS_chr2-2_0017_M8_COPII_TransM_ERGL1B_sec_Sec12p_Sar1p_Sec23p_Sec24p_Bet1p_Bos1p_complex Pre budding complex forming for soluble proteins
   H2O + GTP + PAS_chr2-2_0017_M8 → Phosphate + H+ + GDP + PAS_chr2-2_0017_M8_COP_coated  (endoplasmic reticulum)

12258. PAS_chr2-2_0017_M8_COPII_TransM_ERGL1B_sec_Sec12p_Sar1p_Shl23p_Lst1p_Bet1p_Bos1p_complex Pre budding complex forming for soluble proteins
   H2O + GTP + PAS_chr2-2_0017_M8 → Phosphate + H+ + GDP + PAS_chr2-2_0017_M8_COP_coated  (endoplasmic reticulum)

12259. PAS chr2-2 0017 M9 ERAD misfold sec Kar2p complex
   16 ATP + 16 H2O + PAS_chr2-2_0017_M9 → 16 ADP + 16 Phosphate + 16 H+ + PAS_chr2-2_0017_M9_misf  (endoplasmic reticulum)

12260. PAS chr2-2 0017 M9 ERAD2B
   PAS_chr2-2_0017_M9_misf → PAS_chr2-2_0017_M9_misf_G1  (endoplasmic reticulum)

12261. PAS_chr2-2_0017_M9_ER demanosylation_s_ERAD3A_sec_Mns1p_complex
   4 H2O + PAS_chr2-2_0017_M9_misf_G1 → 4 D-Mannose + PAS_chr2-2_0017_M9_misf_G2  (endoplasmic reticulum)

12262. PAS_chr2-2_0017_M9_ERNG_FL_NG_Htm1p_Pdi1P complex ER demanosylation
   4 H2O + PAS_chr2-2_0017_M9_misf_G2 → 4 D-Mannose + PAS_chr2-2_0017_M9_misf_G3  (endoplasmic reticulum)

12263. PAS chr2-2 0017 M9 GPImisfoldII
   PAS_chr2-2_0017_M9_misf_G3 → PAS_chr2-2_0017_M9_misf_G4  (endoplasmic reticulum)

12264. PAS_chr2-2_0017_M9_Survaliancecplx formation of misfoled protein_Yos9p_Hrd3p_Hrd1p_Usa1p_Der1p
   PAS_chr2-2_0017_M9_misf_G4 → PAS_chr2-2_0017_M9_misf_G5  (endoplasmic reticulum)

12265. PAS chr2-2 0017 M9 cycle accumulation
   PAS_chr2-2_0017_M9_misf → PAS_chr2-2_0017_M9_misf2  (endoplasmic reticulum)

12266. PAS chr2-2 0017 M9 cycle accumulation sec acc kar2p complex
   160 ATP + 160 H2O + PAS_chr2-2_0017_M9_misf2 → 160 ADP + 160 Phosphate + 160 H+ + PAS_chr2-2_0017_M9_misfolding_acc  (endoplasmic reticulum)

12267. PAS_chr2-2_0021_Post_translation_PSTA_sec_RAC_complex
   PAS_chr2-2_0021_peptide → PAS_chr2-2_0021_translocate_1  (cytoplasm)

12268. PAS_chr2-2_0021_Post_translation_PSTA_sec_Ssa1_Ydj1_Snl1_complex
   H2O + ATP + PAS_chr2-2_0021_translocate_1 → H+ + Phosphate + ADP + PAS_chr2-2_0021_translocate_2  (cytoplasm)

12269. PAS_chr2-2_0021_Post_translation_PSTA_sec_SEC61SEC63C_complex
   PAS_chr2-2_0021_translocate_2 → PAS_chr2-2_0021_translocate_3  (cytoplasm)

12270. PAS_chr2-2_0024 folding into c
   PAS_chr2-2_0024_peptide → PAS_chr2-2_0024_folding  (cytoplasm)

12271. PAS_chr2-2_0024 Misfolding
   PAS_chr2-2_0024_folding → PAS_chr2-2_0024_misfolding  (cytoplasm)

12272. PAS_chr2-2_0024 Misfolding
   PAS_chr2-2_0024_misfolding → PAS_chr2-2_0024_subunit  (cytoplasm)

12273. r_PAS_chr2-2_0024_subunit_degradation
   1526 H2O + 1526 ATP + PAS_chr2-2_0024_subunit → 1526 H+ + 1526 Phosphate + 39 L-Glutamine + 84 L-Glutamate + 1526 ADP + 33 L-Methionine + 66 L-Serine + 112 L-Alanine + 67 L-Aspartate + 86 Glycine + 47 L-Asparagine + 62 L-Arginine + 8 L-Tryptophan + 42 L-Phenylalanine + 65 L-Lysine + 36 L-Tyrosine + 62 L-Threonine + 11 L-Cysteine + 95 L-Leucine + 27 L-Histidine + 96 L-Valine + 58 L-Proline + 79 L-Isoleucine  (cytoplasm)

12274. PAS_chr2-2_0034 folding into c
   PAS_chr2-2_0034_peptide → PAS_chr2-2_0034_folding  (cytoplasm)

12275. PAS_chr2-2_0034 Misfolding
   PAS_chr2-2_0034_folding → PAS_chr2-2_0034_misfolding  (cytoplasm)

12276. PAS_chr2-2_0034 Misfolding
   PAS_chr2-2_0034_misfolding → PAS_chr2-2_0034_subunit  (cytoplasm)

12277. r_PAS_chr2-2_0034_subunit_degradation
   386 H2O + 386 ATP + PAS_chr2-2_0034_subunit → 386 H+ + 386 Phosphate + 8 L-Glutamine + 18 L-Glutamate + 386 ADP + 6 L-Methionine + 20 L-Serine + 27 L-Alanine + 18 L-Aspartate + 25 Glycine + 9 L-Asparagine + 11 L-Arginine + 2 L-Tryptophan + 12 L-Phenylalanine + 21 L-Lysine + 10 L-Tyrosine + 18 L-Threonine + 3 L-Cysteine + 37 L-Leucine + 5 L-Histidine + 24 L-Valine + 13 L-Proline + 11 L-Isoleucine  (cytoplasm)

12278. PAS_chr2-2_0035_Post_translation_PSTA_sec_RAC_complex
   PAS_chr2-2_0035_peptide → PAS_chr2-2_0035_translocate_1  (cytoplasm)

12279. PAS_chr2-2_0035_Post_translation_PSTA_sec_Ssa1_Ydj1_Snl1_complex
   H2O + ATP + PAS_chr2-2_0035_translocate_1 → H+ + Phosphate + ADP + PAS_chr2-2_0035_translocate_2  (cytoplasm)

12280. PAS_chr2-2_0035_Post_translation_PSTA_sec_SEC61SEC63C_complex
   PAS_chr2-2_0035_translocate_2 → PAS_chr2-2_0035_translocate_3  (cytoplasm)

12281. PAS_chr2-2_0036_Post_translation_PSTA_sec_RAC_complex
   PAS_chr2-2_0036_peptide → PAS_chr2-2_0036_translocate_1  (cytoplasm)

12282. PAS_chr2-2_0036_Post_translation_PSTA_sec_Ssa1_Ydj1_Snl1_complex
   H2O + ATP + PAS_chr2-2_0036_translocate_1 → H+ + Phosphate + ADP + PAS_chr2-2_0036_translocate_2  (cytoplasm)

12283. PAS_chr2-2_0036_Post_translation_PSTA_sec_SEC61SEC63C_complex
   PAS_chr2-2_0036_translocate_2 → PAS_chr2-2_0036_translocate_3  (cytoplasm)

12284. PAS_chr2-2_0036_ERNG_NG_OSTC_complex ER N-glycosylation
   (Glc)3(GlcNAc)2(Man)9(PP-Dol)1 + PAS_chr2-2_0036 → Dolichyl phosphate + PAS_chr2-2_0036_G3M9  (endoplasmic reticulum)

12285. PAS_chr2-2_0036_ERNG_FLI_NG_Cwh41p_complex ER Glycan trimming I
   H2O + PAS_chr2-2_0036_G3M9 → D-Glucose + PAS_chr2-2_0036_G2M9  (endoplasmic reticulum)

12286. PAS_chr2-2_0036_ERNG_FLII_NG_Rot2p_complex ER Glycan trimming II
   H2O + PAS_chr2-2_0036_G2M9 → D-Glucose + PAS_chr2-2_0036_G1M9  (endoplasmic reticulum)

12287. PAS_chr2-2_0036_ERNG_FLIII_NG_Rot2p_complex ER Glycan trimming III
   H2O + PAS_chr2-2_0036_G1M9 → D-Glucose + PAS_chr2-2_0036_M9  (endoplasmic reticulum)

12288. PAS_chr2-2_0036_ERNG_FLIV_NG_Mns1p_complex ER demanosylation I
   H2O + PAS_chr2-2_0036_M9 → D-Mannose + PAS_chr2-2_0036_M8  (endoplasmic reticulum)

12289. PAS_chr2-2_0036_M8_COPII_TransM_ERGL1B_sec_Sec12p_Sar1p_Sec23p_Sec24p_Bet1p_Bos1p_complex Pre budding complex forming for soluble proteins
   H2O + GTP + PAS_chr2-2_0036_M8 → Phosphate + H+ + GDP + PAS_chr2-2_0036_M8_COP_coated  (endoplasmic reticulum)

12290. PAS_chr2-2_0036_M8_COPII_TransM_ERGL1B_sec_Sec12p_Sar1p_Shl23p_Lst1p_Bet1p_Bos1p_complex Pre budding complex forming for soluble proteins
   H2O + GTP + PAS_chr2-2_0036_M8 → Phosphate + H+ + GDP + PAS_chr2-2_0036_M8_COP_coated  (endoplasmic reticulum)

12291. PAS chr2-2 0036 M9 ERAD misfold sec Kar2p complex
   15 ATP + 15 H2O + PAS_chr2-2_0036_M9 → 15 ADP + 15 Phosphate + 15 H+ + PAS_chr2-2_0036_M9_misf  (endoplasmic reticulum)

12292. PAS chr2-2 0036 M9 ERAD2B
   PAS_chr2-2_0036_M9_misf → PAS_chr2-2_0036_M9_misf_G1  (endoplasmic reticulum)

12293. PAS_chr2-2_0036_M9_ER demanosylation_s_ERAD3A_sec_Mns1p_complex
   H2O + PAS_chr2-2_0036_M9_misf_G1 → D-Mannose + PAS_chr2-2_0036_M9_misf_G2  (endoplasmic reticulum)

12294. PAS_chr2-2_0036_M9_ERNG_FL_NG_Htm1p_Pdi1P complex ER demanosylation
   H2O + PAS_chr2-2_0036_M9_misf_G2 → D-Mannose + PAS_chr2-2_0036_M9_misf_G3  (endoplasmic reticulum)

12295. PAS chr2-2 0036 M9 GPImisfoldII
   PAS_chr2-2_0036_M9_misf_G3 → PAS_chr2-2_0036_M9_misf_G4  (endoplasmic reticulum)

12296. PAS chr2-2 0036 M9 sec Ubc6p Ubc7p Hrd1p Hrd3p Der1p complex
   PAS_chr2-2_0036_M9_misf_G4 → PAS_chr2-2_0036_M9_misf_G5  (endoplasmic reticulum)

12297. PAS chr2-2 0036 M9 ERADM2 sec Ubc6p Ubc7p Doa10p complex
   PAS_chr2-2_0036_M9_misf_G4 → PAS_chr2-2_0036_M9_misf_G5  (endoplasmic reticulum)

12298. PAS chr2-2 0036 M9 cycle accumulation
   PAS_chr2-2_0036_M9_misf → PAS_chr2-2_0036_M9_misf2  (endoplasmic reticulum)

12299. PAS chr2-2 0036 M9 cycle accumulation sec acc kar2p complex
   150 ATP + 150 H2O + PAS_chr2-2_0036_M9_misf2 → 150 ADP + 150 Phosphate + 150 H+ + PAS_chr2-2_0036_M9_misfolding_acc  (endoplasmic reticulum)

12300. PAS_chr2-2_0039_Post_translation_PSTA_sec_RAC_complex
   PAS_chr2-2_0039_peptide → PAS_chr2-2_0039_translocate_1  (cytoplasm)

12301. PAS_chr2-2_0039_Post_translation_PSTA_sec_Ssa1_Ydj1_Snl1_complex
   H2O + ATP + PAS_chr2-2_0039_translocate_1 → H+ + Phosphate + ADP + PAS_chr2-2_0039_translocate_2  (cytoplasm)

12302. PAS_chr2-2_0039_Post_translation_PSTA_sec_SEC61SEC63C_complex
   PAS_chr2-2_0039_translocate_2 → PAS_chr2-2_0039_translocate_3  (cytoplasm)

12303. PAS_chr2-2_0039_ERNG_NG_OSTC_complex ER N-glycosylation
   (Glc)3(GlcNAc)2(Man)9(PP-Dol)1 + PAS_chr2-2_0039 → Dolichyl phosphate + PAS_chr2-2_0039_G3M9  (endoplasmic reticulum)

12304. PAS_chr2-2_0039_ERNG_FLI_NG_Cwh41p_complex ER Glycan trimming I
   H2O + PAS_chr2-2_0039_G3M9 → D-Glucose + PAS_chr2-2_0039_G2M9  (endoplasmic reticulum)

12305. PAS_chr2-2_0039_ERNG_FLII_NG_Rot2p_complex ER Glycan trimming II
   H2O + PAS_chr2-2_0039_G2M9 → D-Glucose + PAS_chr2-2_0039_G1M9  (endoplasmic reticulum)

12306. PAS_chr2-2_0039_ERNG_FLIII_NG_Rot2p_complex ER Glycan trimming III
   H2O + PAS_chr2-2_0039_G1M9 → D-Glucose + PAS_chr2-2_0039_M9  (endoplasmic reticulum)

12307. PAS_chr2-2_0039_ERNG_FLIV_NG_Mns1p_complex ER demanosylation I
   H2O + PAS_chr2-2_0039_M9 → D-Mannose + PAS_chr2-2_0039_M8  (endoplasmic reticulum)

12308. PAS_chr2-2_0039_M8_COPII_TransM_ERGL1B_sec_Sec12p_Sar1p_Sec23p_Sec24p_Bet1p_Bos1p_complex Pre budding complex forming for soluble proteins
   H2O + GTP + PAS_chr2-2_0039_M8 → Phosphate + H+ + GDP + PAS_chr2-2_0039_M8_COP_coated  (endoplasmic reticulum)

12309. PAS_chr2-2_0039_M8_COPII_TransM_ERGL1B_sec_Sec12p_Sar1p_Shl23p_Lst1p_Bet1p_Bos1p_complex Pre budding complex forming for soluble proteins
   H2O + GTP + PAS_chr2-2_0039_M8 → Phosphate + H+ + GDP + PAS_chr2-2_0039_M8_COP_coated  (endoplasmic reticulum)

12310. PAS chr2-2 0039 M9 ERAD misfold sec Kar2p complex
   14 ATP + 14 H2O + PAS_chr2-2_0039_M9 → 14 ADP + 14 Phosphate + 14 H+ + PAS_chr2-2_0039_M9_misf  (endoplasmic reticulum)

12311. PAS chr2-2 0039 M9 ERAD2B
   PAS_chr2-2_0039_M9_misf → PAS_chr2-2_0039_M9_misf_G1  (endoplasmic reticulum)

12312. PAS_chr2-2_0039_M9_ER demanosylation_s_ERAD3A_sec_Mns1p_complex
   H2O + PAS_chr2-2_0039_M9_misf_G1 → D-Mannose + PAS_chr2-2_0039_M9_misf_G2  (endoplasmic reticulum)

12313. PAS_chr2-2_0039_M9_ERNG_FL_NG_Htm1p_Pdi1P complex ER demanosylation
   H2O + PAS_chr2-2_0039_M9_misf_G2 → D-Mannose + PAS_chr2-2_0039_M9_misf_G3  (endoplasmic reticulum)

12314. PAS chr2-2 0039 M9 GPImisfoldII
   PAS_chr2-2_0039_M9_misf_G3 → PAS_chr2-2_0039_M9_misf_G4  (endoplasmic reticulum)

12315. PAS chr2-2 0039 M9 sec Ubc6p Ubc7p Hrd1p Hrd3p Der1p complex
   PAS_chr2-2_0039_M9_misf_G4 → PAS_chr2-2_0039_M9_misf_G5  (endoplasmic reticulum)

12316. PAS chr2-2 0039 M9 ERADM2 sec Ubc6p Ubc7p Doa10p complex
   PAS_chr2-2_0039_M9_misf_G4 → PAS_chr2-2_0039_M9_misf_G5  (endoplasmic reticulum)

12317. PAS chr2-2 0039 M9 cycle accumulation
   PAS_chr2-2_0039_M9_misf → PAS_chr2-2_0039_M9_misf2  (endoplasmic reticulum)

12318. PAS chr2-2 0039 M9 cycle accumulation sec acc kar2p complex
   140 ATP + 140 H2O + PAS_chr2-2_0039_M9_misf2 → 140 ADP + 140 Phosphate + 140 H+ + PAS_chr2-2_0039_M9_misfolding_acc  (endoplasmic reticulum)

12319. PAS_chr2-2_0044_Post_translation_PSTA_sec_RAC_complex
   PAS_chr2-2_0044_peptide → PAS_chr2-2_0044_translocate_1  (cytoplasm)

12320. PAS_chr2-2_0044_Post_translation_PSTA_sec_Ssa1_Ydj1_Snl1_complex
   H2O + ATP + PAS_chr2-2_0044_translocate_1 → H+ + Phosphate + ADP + PAS_chr2-2_0044_translocate_2  (cytoplasm)

12321. PAS_chr2-2_0044_Post_translation_PSTA_sec_SEC61SEC63C_complex
   PAS_chr2-2_0044_translocate_2 → PAS_chr2-2_0044_translocate_3  (cytoplasm)

12322. PAS_chr2-2_0048_Post_translation_PSTA_sec_RAC_complex
   PAS_chr2-2_0048_peptide → PAS_chr2-2_0048_translocate_1  (cytoplasm)

12323. PAS_chr2-2_0048_Post_translation_PSTA_sec_Ssa1_Ydj1_Snl1_complex
   H2O + ATP + PAS_chr2-2_0048_translocate_1 → H+ + Phosphate + ADP + PAS_chr2-2_0048_translocate_2  (cytoplasm)

12324. PAS_chr2-2_0048_Post_translation_PSTA_sec_SEC61SEC63C_complex
   PAS_chr2-2_0048_translocate_2 → PAS_chr2-2_0048_translocate_3  (cytoplasm)

12325. PAS_chr2-2_0053 folding into c
   PAS_chr2-2_0053_peptide → PAS_chr2-2_0053_folding  (cytoplasm)

12326. PAS_chr2-2_0053 Misfolding
   PAS_chr2-2_0053_folding → PAS_chr2-2_0053_misfolding  (cytoplasm)

12327. PAS_chr2-2_0053 Misfolding
   PAS_chr2-2_0053_misfolding → PAS_chr2-2_0053_subunit  (cytoplasm)

12328. r_PAS_chr2-2_0053_subunit_degradation
   326 H2O + 326 ATP + PAS_chr2-2_0053_subunit → 326 H+ + 326 Phosphate + 10 L-Glutamine + 19 L-Glutamate + 326 ADP + 5 L-Methionine + 19 L-Serine + 9 L-Alanine + 21 L-Aspartate + 19 Glycine + 10 L-Asparagine + 12 L-Arginine + 3 L-Tryptophan + 17 L-Phenylalanine + 19 L-Lysine + 9 L-Tyrosine + 16 L-Threonine + 2 L-Cysteine + 23 L-Leucine + 4 L-Histidine + 14 L-Valine + 6 L-Proline + 15 L-Isoleucine  (cytoplasm)

12329. PAS_chr2-2_0059 folding into c
   PAS_chr2-2_0059_peptide → PAS_chr2-2_0059_folding  (cytoplasm)

12330. PAS_chr2-2_0059 Misfolding
   PAS_chr2-2_0059_folding → PAS_chr2-2_0059_misfolding  (cytoplasm)

12331. PAS_chr2-2_0059 Misfolding
   PAS_chr2-2_0059_misfolding → PAS_chr2-2_0059_subunit  (cytoplasm)

12332. r_PAS_chr2-2_0059_subunit_degradation
   197 H2O + 197 ATP + PAS_chr2-2_0059_subunit → 197 H+ + 197 Phosphate + 3 L-Glutamine + 11 L-Glutamate + 197 ADP + 4 L-Methionine + 11 L-Serine + 11 L-Alanine + 8 L-Aspartate + 12 Glycine + 5 L-Asparagine + 7 L-Arginine + 4 L-Tryptophan + 6 L-Phenylalanine + 11 L-Lysine + 5 L-Tyrosine + 8 L-Threonine + 18 L-Leucine + 2 L-Histidine + 11 L-Valine + 8 L-Proline + 8 L-Isoleucine  (cytoplasm)

12333. PAS_chr2-2_0060 folding into c
   PAS_chr2-2_0060_peptide → PAS_chr2-2_0060_folding  (cytoplasm)

12334. PAS_chr2-2_0060 Misfolding
   PAS_chr2-2_0060_folding → PAS_chr2-2_0060_misfolding  (cytoplasm)

12335. PAS_chr2-2_0060 Misfolding
   PAS_chr2-2_0060_misfolding → PAS_chr2-2_0060_subunit  (cytoplasm)

12336. r_PAS_chr2-2_0060_subunit_degradation
   1003 H2O + 1003 ATP + PAS_chr2-2_0060_subunit → 1003 H+ + 1003 Phosphate + 27 L-Glutamine + 67 L-Glutamate + 1003 ADP + 14 L-Methionine + 67 L-Serine + 38 L-Alanine + 52 L-Aspartate + 40 Glycine + 39 L-Asparagine + 53 L-Arginine + 6 L-Tryptophan + 32 L-Phenylalanine + 52 L-Lysine + 26 L-Tyrosine + 44 L-Threonine + 4 L-Cysteine + 67 L-Leucine + 15 L-Histidine + 49 L-Valine + 41 L-Proline + 40 L-Isoleucine  (cytoplasm)

12337. PAS_chr2-2_0063_Post_translation_PSTA_sec_RAC_complex
   PAS_chr2-2_0063_peptide → PAS_chr2-2_0063_translocate_1  (cytoplasm)

12338. PAS_chr2-2_0063_Post_translation_PSTA_sec_Ssa1_Ydj1_Snl1_complex
   H2O + ATP + PAS_chr2-2_0063_translocate_1 → H+ + Phosphate + ADP + PAS_chr2-2_0063_translocate_2  (cytoplasm)

12339. PAS_chr2-2_0063_Post_translation_PSTA_sec_SEC61SEC63C_complex
   PAS_chr2-2_0063_translocate_2 → PAS_chr2-2_0063_translocate_3  (cytoplasm)

12340. PAS_chr2-2_0065_Post_translation_PSTA_sec_RAC_complex
   PAS_chr2-2_0065_peptide → PAS_chr2-2_0065_translocate_1  (cytoplasm)

12341. PAS_chr2-2_0065_Post_translation_PSTA_sec_Ssa1_Ydj1_Snl1_complex
   H2O + ATP + PAS_chr2-2_0065_translocate_1 → H+ + Phosphate + ADP + PAS_chr2-2_0065_translocate_2  (cytoplasm)

12342. PAS_chr2-2_0065_Post_translation_PSTA_sec_SEC61SEC63C_complex
   PAS_chr2-2_0065_translocate_2 → PAS_chr2-2_0065_translocate_3  (cytoplasm)

12343. PAS_chr2-2_0070 folding into c
   PAS_chr2-2_0070_peptide → PAS_chr2-2_0070_folding  (cytoplasm)

12344. PAS_chr2-2_0070 Misfolding
   PAS_chr2-2_0070_folding → PAS_chr2-2_0070_misfolding  (cytoplasm)

12345. PAS_chr2-2_0070 Misfolding
   PAS_chr2-2_0070_misfolding → PAS_chr2-2_0070_subunit  (cytoplasm)

12346. r_PAS_chr2-2_0070_subunit_degradation
   386 H2O + 386 ATP + PAS_chr2-2_0070_subunit → 386 H+ + 386 Phosphate + 10 L-Glutamine + 14 L-Glutamate + 386 ADP + 9 L-Methionine + 19 L-Serine + 38 L-Alanine + 18 L-Aspartate + 25 Glycine + 8 L-Asparagine + 24 L-Arginine + 4 L-Tryptophan + 8 L-Phenylalanine + 8 L-Lysine + 5 L-Tyrosine + 10 L-Threonine + 10 L-Cysteine + 34 L-Leucine + 8 L-Histidine + 19 L-Valine + 15 L-Proline + 12 L-Isoleucine  (cytoplasm)

12347. PAS_chr2-2_0075 folding into c
   PAS_chr2-2_0075_peptide → PAS_chr2-2_0075_folding  (cytoplasm)

12348. PAS_chr2-2_0075 Misfolding
   PAS_chr2-2_0075_folding → PAS_chr2-2_0075_misfolding  (cytoplasm)

12349. PAS_chr2-2_0075 Misfolding
   PAS_chr2-2_0075_misfolding → PAS_chr2-2_0075_subunit  (cytoplasm)

12350. r_PAS_chr2-2_0075_subunit_degradation
   925 H2O + 925 ATP + PAS_chr2-2_0075_subunit → 925 H+ + 925 Phosphate + 27 L-Glutamine + 55 L-Glutamate + 925 ADP + 12 L-Methionine + 60 L-Serine + 25 L-Alanine + 42 L-Aspartate + 38 Glycine + 41 L-Asparagine + 24 L-Arginine + 9 L-Tryptophan + 39 L-Phenylalanine + 45 L-Lysine + 30 L-Tyrosine + 36 L-Threonine + 15 L-Cysteine + 66 L-Leucine + 19 L-Histidine + 46 L-Valine + 32 L-Proline + 52 L-Isoleucine  (cytoplasm)

12351. PAS_chr2-2_0076 signal peptide recognition
   PAS_chr2-2_0076_peptide → PAS_chr2-2_0076_translocate_1  (cytoplasm)

12352. PAS_chr2-2_0076 signal peptide recognition
   PAS_chr2-2_0076_translocate_1 → PAS_chr2-2_0076_translocate_2  (cytoplasm)

12353. Biding of PAS_chr2-2_0076-SRPC-SRC to the translocator SEC61C SRCPC and SRC dissociation
   2 H2O + 2 GTP + PAS_chr2-2_0076_translocate_2 → H+ + 2 Phosphate + 2 GDP + PAS_chr2-2_0076_translocate_3  (cytoplasm)

12354. Biding of PAS_chr2-2_0076-SRPC-SRC to the translocator SEC61C alternative SRCPC and SRC dissociation
   2 H2O + 2 GTP + PAS_chr2-2_0076_translocate_2 → H+ + 2 Phosphate + 2 GDP + PAS_chr2-2_0076_translocate_3  (cytoplasm)

12355. PAS_chr2-2_0076_ERNG_NG_OSTC_complex ER N-glycosylation
   3 (Glc)3(GlcNAc)2(Man)9(PP-Dol)1 + PAS_chr2-2_0076 → 3 Dolichyl phosphate + PAS_chr2-2_0076_G3M9  (endoplasmic reticulum)

12356. PAS_chr2-2_0076_ERNG_FLI_NG_Cwh41p_complex ER Glycan trimming I
   3 H2O + PAS_chr2-2_0076_G3M9 → 3 D-Glucose + PAS_chr2-2_0076_G2M9  (endoplasmic reticulum)

12357. PAS_chr2-2_0076_ERNG_FLII_NG_Rot2p_complex ER Glycan trimming II
   3 H2O + PAS_chr2-2_0076_G2M9 → 3 D-Glucose + PAS_chr2-2_0076_G1M9  (endoplasmic reticulum)

12358. PAS_chr2-2_0076_ERNG_FLIII_NG_Rot2p_complex ER Glycan trimming III
   3 H2O + PAS_chr2-2_0076_G1M9 → 3 D-Glucose + PAS_chr2-2_0076_M9  (endoplasmic reticulum)

12359. PAS_chr2-2_0076_ERNG_FLIV_NG_Mns1p_complex ER demanosylation I
   3 H2O + PAS_chr2-2_0076_M9 → 3 D-Mannose + PAS_chr2-2_0076_M8  (endoplasmic reticulum)

12360. PAS_chr2-2_0076_M8_COPII_TransM_ERGL1B_sec_Sec12p_Sar1p_Sec23p_Sec24p_Bet1p_Bos1p_complex Pre budding complex forming for soluble proteins
   H2O + GTP + PAS_chr2-2_0076_M8 → Phosphate + H+ + GDP + PAS_chr2-2_0076_M8_COP_coated  (endoplasmic reticulum)

12361. PAS_chr2-2_0076_M8_COPII_TransM_ERGL1B_sec_Sec12p_Sar1p_Shl23p_Lst1p_Bet1p_Bos1p_complex Pre budding complex forming for soluble proteins
   H2O + GTP + PAS_chr2-2_0076_M8 → Phosphate + H+ + GDP + PAS_chr2-2_0076_M8_COP_coated  (endoplasmic reticulum)

12362. PAS chr2-2 0076 M9 ERAD misfold sec Kar2p complex
   24 ATP + 24 H2O + PAS_chr2-2_0076_M9 → 24 ADP + 24 Phosphate + 24 H+ + PAS_chr2-2_0076_M9_misf  (endoplasmic reticulum)

12363. PAS chr2-2 0076 M9 ERAD2B
   PAS_chr2-2_0076_M9_misf → PAS_chr2-2_0076_M9_misf_G1  (endoplasmic reticulum)

12364. PAS_chr2-2_0076_M9_ER demanosylation_s_ERAD3A_sec_Mns1p_complex
   3 H2O + PAS_chr2-2_0076_M9_misf_G1 → 3 D-Mannose + PAS_chr2-2_0076_M9_misf_G2  (endoplasmic reticulum)

12365. PAS_chr2-2_0076_M9_ERNG_FL_NG_Htm1p_Pdi1P complex ER demanosylation
   3 H2O + PAS_chr2-2_0076_M9_misf_G2 → 3 D-Mannose + PAS_chr2-2_0076_M9_misf_G3  (endoplasmic reticulum)

12366. PAS chr2-2 0076 M9 GPImisfoldII
   PAS_chr2-2_0076_M9_misf_G3 → PAS_chr2-2_0076_M9_misf_G4  (endoplasmic reticulum)

12367. PAS chr2-2 0076 M9 sec Ubc6p Ubc7p Hrd1p Hrd3p Der1p complex
   PAS_chr2-2_0076_M9_misf_G4 → PAS_chr2-2_0076_M9_misf_G5  (endoplasmic reticulum)

12368. PAS chr2-2 0076 M9 ERADM2 sec Ubc6p Ubc7p Doa10p complex
   PAS_chr2-2_0076_M9_misf_G4 → PAS_chr2-2_0076_M9_misf_G5  (endoplasmic reticulum)

12369. PAS chr2-2 0076 M9 cycle accumulation
   PAS_chr2-2_0076_M9_misf → PAS_chr2-2_0076_M9_misf2  (endoplasmic reticulum)

12370. PAS chr2-2 0076 M9 cycle accumulation sec acc kar2p complex
   240 ATP + 240 H2O + PAS_chr2-2_0076_M9_misf2 → 240 ADP + 240 Phosphate + 240 H+ + PAS_chr2-2_0076_M9_misfolding_acc  (endoplasmic reticulum)

12371. PAS_chr2-2_0084_Post_translation_PSTA_sec_RAC_complex
   PAS_chr2-2_0084_peptide → PAS_chr2-2_0084_translocate_1  (cytoplasm)

12372. PAS_chr2-2_0084_Post_translation_PSTA_sec_Ssa1_Ydj1_Snl1_complex
   H2O + ATP + PAS_chr2-2_0084_translocate_1 → H+ + Phosphate + ADP + PAS_chr2-2_0084_translocate_2  (cytoplasm)

12373. PAS_chr2-2_0084_Post_translation_PSTA_sec_SEC61SEC63C_complex
   PAS_chr2-2_0084_translocate_2 → PAS_chr2-2_0084_translocate_3  (cytoplasm)

12374. PAS_chr2-2_0084_OG_EROG_Pmt2p_Pmt5p_Pmt1p_Pmt6p_Pmt4p_complex ER O-glycosylation
   Dolichyl phosphate D-mannose + PAS_chr2-2_0084 → Dolichyl phosphate + PAS_chr2-2_0084_OG_M1  (endoplasmic reticulum)

12375. PAS_chr2-2_0084_OG_M1_ERNG_NG_OSTC_complex ER N-glycosylation
   3 (Glc)3(GlcNAc)2(Man)9(PP-Dol)1 + PAS_chr2-2_0084_OG_M1 → 3 Dolichyl phosphate + PAS_chr2-2_0084_OG_M1_G3M9  (endoplasmic reticulum)

12376. PAS_chr2-2_0084_OG_M1_ERNG_FLI_NG_Cwh41p_complex ER Glycan trimming I
   3 H2O + PAS_chr2-2_0084_OG_M1_G3M9 → 3 D-Glucose + PAS_chr2-2_0084_OG_M1_G2M9  (endoplasmic reticulum)

12377. PAS_chr2-2_0084_OG_M1_ERNG_FLII_NG_Rot2p_complex ER Glycan trimming II
   3 H2O + PAS_chr2-2_0084_OG_M1_G2M9 → 3 D-Glucose + PAS_chr2-2_0084_OG_M1_G1M9  (endoplasmic reticulum)

12378. PAS_chr2-2_0084_OG_M1_ERNG_FLIII_NG_Rot2p_complex ER Glycan trimming III
   3 H2O + PAS_chr2-2_0084_OG_M1_G1M9 → 3 D-Glucose + PAS_chr2-2_0084_OG_M1_M9  (endoplasmic reticulum)

12379. PAS_chr2-2_0084_OG_M1_ERNG_FLIV_NG_Mns1p_complex ER demanosylation I
   3 H2O + PAS_chr2-2_0084_OG_M1_M9 → 3 D-Mannose + PAS_chr2-2_0084_OG_M1_M8  (endoplasmic reticulum)

12380. PAS_chr2-2_0084_OG_M1_M8_COPII_TransM_ERGL1B_sec_Sec12p_Sar1p_Sec23p_Sec24p_Bet1p_Bos1p_complex Pre budding complex forming for soluble proteins
   H2O + GTP + PAS_chr2-2_0084_OG_M1_M8 → Phosphate + H+ + GDP + PAS_chr2-2_0084_OG_M1_M8_COP_coated  (endoplasmic reticulum)

12381. PAS_chr2-2_0084_OG_M1_M8_COPII_TransM_ERGL1B_sec_Sec12p_Sar1p_Shl23p_Lst1p_Bet1p_Bos1p_complex Pre budding complex forming for soluble proteins
   H2O + GTP + PAS_chr2-2_0084_OG_M1_M8 → Phosphate + H+ + GDP + PAS_chr2-2_0084_OG_M1_M8_COP_coated  (endoplasmic reticulum)

12382. PAS chr2-2 0084 OG M1 M9 ERAD misfold sec Kar2p complex
   13 ATP + 13 H2O + PAS_chr2-2_0084_OG_M1_M9 → 13 ADP + 13 Phosphate + 13 H+ + PAS_chr2-2_0084_OG_M1_M9_misf  (endoplasmic reticulum)

12383. PAS chr2-2 0084 OG M1 M9 ERAD2B
   PAS_chr2-2_0084_OG_M1_M9_misf → PAS_chr2-2_0084_OG_M1_M9_misf_G1  (endoplasmic reticulum)

12384. PAS_chr2-2_0084_OG_M1_M9_ER demanosylation_s_ERAD3A_sec_Mns1p_complex
   3 H2O + PAS_chr2-2_0084_OG_M1_M9_misf_G1 → 3 D-Mannose + PAS_chr2-2_0084_OG_M1_M9_misf_G2  (endoplasmic reticulum)

12385. PAS_chr2-2_0084_OG_M1_M9_ERNG_FL_NG_Htm1p_Pdi1P complex ER demanosylation
   3 H2O + PAS_chr2-2_0084_OG_M1_M9_misf_G2 → 3 D-Mannose + PAS_chr2-2_0084_OG_M1_M9_misf_G3  (endoplasmic reticulum)

12386. PAS chr2-2 0084 OG M1 M9 GPImisfoldII
   PAS_chr2-2_0084_OG_M1_M9_misf_G3 → PAS_chr2-2_0084_OG_M1_M9_misf_G4  (endoplasmic reticulum)

12387. PAS chr2-2 0084 OG M1 M9 sec Ubc6p Ubc7p Hrd1p Hrd3p Der1p complex
   PAS_chr2-2_0084_OG_M1_M9_misf_G4 → PAS_chr2-2_0084_OG_M1_M9_misf_G5  (endoplasmic reticulum)

12388. PAS chr2-2 0084 OG M1 M9 ERADM2 sec Ubc6p Ubc7p Doa10p complex
   PAS_chr2-2_0084_OG_M1_M9_misf_G4 → PAS_chr2-2_0084_OG_M1_M9_misf_G5  (endoplasmic reticulum)

12389. PAS chr2-2 0084 OG M1 M9 cycle accumulation
   PAS_chr2-2_0084_OG_M1_M9_misf → PAS_chr2-2_0084_OG_M1_M9_misf2  (endoplasmic reticulum)

12390. PAS chr2-2 0084 OG M1 M9 cycle accumulation sec acc kar2p complex
   130 ATP + 130 H2O + PAS_chr2-2_0084_OG_M1_M9_misf2 → 130 ADP + 130 Phosphate + 130 H+ + PAS_chr2-2_0084_OG_M1_M9_misfolding_acc  (endoplasmic reticulum)

12391. PAS_chr2-2_0092_Post_translation_PSTA_sec_RAC_complex
   PAS_chr2-2_0092_peptide → PAS_chr2-2_0092_translocate_1  (cytoplasm)

12392. PAS_chr2-2_0092_Post_translation_PSTA_sec_Ssa1_Ydj1_Snl1_complex
   H2O + ATP + PAS_chr2-2_0092_translocate_1 → H+ + Phosphate + ADP + PAS_chr2-2_0092_translocate_2  (cytoplasm)

12393. PAS_chr2-2_0092_Post_translation_PSTA_sec_SEC61SEC63C_complex
   PAS_chr2-2_0092_translocate_2 → PAS_chr2-2_0092_translocate_3  (cytoplasm)

12394. PAS_chr2-2_0094_Post_translation_PSTA_sec_RAC_complex
   PAS_chr2-2_0094_peptide → PAS_chr2-2_0094_translocate_1  (cytoplasm)

12395. PAS_chr2-2_0094_Post_translation_PSTA_sec_Ssa1_Ydj1_Snl1_complex
   H2O + ATP + PAS_chr2-2_0094_translocate_1 → H+ + Phosphate + ADP + PAS_chr2-2_0094_translocate_2  (cytoplasm)

12396. PAS_chr2-2_0094_Post_translation_PSTA_sec_SEC61SEC63C_complex
   PAS_chr2-2_0094_translocate_2 → PAS_chr2-2_0094_translocate_3  (cytoplasm)

12397. PAS_chr2-2_0094_OG_EROG_Pmt2p_Pmt5p_Pmt1p_Pmt6p_Pmt4p_complex ER O-glycosylation
   2 Dolichyl phosphate D-mannose + PAS_chr2-2_0094 → 2 Dolichyl phosphate + PAS_chr2-2_0094_OG_M1  (endoplasmic reticulum)

12398. PAS chr2-2 0094 OG M1 ERAD misfold sec Kar2p complex
   26 ATP + 26 H2O + PAS_chr2-2_0094_OG_M1 → 26 ADP + 26 Phosphate + 26 H+ + PAS_chr2-2_0094_OG_M1_misf  (endoplasmic reticulum)

12399. PAS chr2-2 0094 OG M1 ERAD2B
   PAS_chr2-2_0094_OG_M1_misf → PAS_chr2-2_0094_OG_M1_misf_G1  (endoplasmic reticulum)

12400. PAS_chr2-2_0094_OG_M1_ER no real function3
   PAS_chr2-2_0094_OG_M1_misf_G1 → PAS_chr2-2_0094_OG_M1_misf_G2  (endoplasmic reticulum)

12401. PAS_chr2-2_0094_OG_M1_ER no real function4
   PAS_chr2-2_0094_OG_M1_misf_G2 → PAS_chr2-2_0094_OG_M1_misf_G3  (endoplasmic reticulum)

12402. PAS chr2-2 0094 OG M1 GPImisfoldII
   PAS_chr2-2_0094_OG_M1_misf_G3 → PAS_chr2-2_0094_OG_M1_misf_G4  (endoplasmic reticulum)

12403. PAS_chr2-2_0094_OG_M1_Survaliancecplx formation of misfoled protein_Yos9p_Hrd3p_Hrd1p_Usa1p_Der1p
   PAS_chr2-2_0094_OG_M1_misf_G4 → PAS_chr2-2_0094_OG_M1_misf_G5  (endoplasmic reticulum)

12404. PAS chr2-2 0094 OG M1 cycle accumulation
   PAS_chr2-2_0094_OG_M1_misf → PAS_chr2-2_0094_OG_M1_misf2  (endoplasmic reticulum)

12405. PAS chr2-2 0094 OG M1 cycle accumulation sec acc kar2p complex
   260 ATP + 260 H2O + PAS_chr2-2_0094_OG_M1_misf2 → 260 ADP + 260 Phosphate + 260 H+ + PAS_chr2-2_0094_OG_M1_misfolding_acc  (endoplasmic reticulum)

12406. PAS_chr2-2_0094_OG_M1_COPII_TransM_ERGL1B_sec_Sec12p_Sar1p_Sec23p_Sec24p_Bet1p_Bos1p_complex Pre budding complex forming for soluble proteins
   H2O + GTP + PAS_chr2-2_0094_OG_M1 → Phosphate + H+ + GDP + PAS_chr2-2_0094_OG_M1_COP_coated  (endoplasmic reticulum)

12407. PAS_chr2-2_0094_OG_M1_COPII_TransM_ERGL1B_sec_Sec12p_Sar1p_Shl23p_Lst1p_Bet1p_Bos1p_complex Pre budding complex forming for soluble proteins
   H2O + GTP + PAS_chr2-2_0094_OG_M1 → Phosphate + H+ + GDP + PAS_chr2-2_0094_OG_M1_COP_coated  (endoplasmic reticulum)

12408. PAS_chr2-2_0101_Post_translation_PSTA_sec_RAC_complex
   PAS_chr2-2_0101_peptide → PAS_chr2-2_0101_translocate_1  (cytoplasm)

12409. PAS_chr2-2_0101_Post_translation_PSTA_sec_Ssa1_Ydj1_Snl1_complex
   H2O + ATP + PAS_chr2-2_0101_translocate_1 → H+ + Phosphate + ADP + PAS_chr2-2_0101_translocate_2  (cytoplasm)

12410. PAS_chr2-2_0101_Post_translation_PSTA_sec_SEC61SEC63C_complex
   PAS_chr2-2_0101_translocate_2 → PAS_chr2-2_0101_translocate_3  (cytoplasm)

12411. PAS_chr2-2_0105 signal peptide recognition
   PAS_chr2-2_0105_peptide → PAS_chr2-2_0105_translocate_1  (cytoplasm)

12412. PAS_chr2-2_0105 signal peptide recognition
   PAS_chr2-2_0105_translocate_1 → PAS_chr2-2_0105_translocate_2  (cytoplasm)

12413. Biding of PAS_chr2-2_0105-SRPC-SRC to the translocator SEC61C SRCPC and SRC dissociation
   2 H2O + 2 GTP + PAS_chr2-2_0105_translocate_2 → H+ + 2 Phosphate + 2 GDP + PAS_chr2-2_0105_translocate_3  (cytoplasm)

12414. Biding of PAS_chr2-2_0105-SRPC-SRC to the translocator SEC61C alternative SRCPC and SRC dissociation
   2 H2O + 2 GTP + PAS_chr2-2_0105_translocate_2 → H+ + 2 Phosphate + 2 GDP + PAS_chr2-2_0105_translocate_3  (cytoplasm)

12415. PAS_chr2-2_0105_OG_EROG_Pmt2p_Pmt5p_Pmt1p_Pmt6p_Pmt4p_complex ER O-glycosylation
   Dolichyl phosphate D-mannose + PAS_chr2-2_0105 → Dolichyl phosphate + PAS_chr2-2_0105_OG_M1  (endoplasmic reticulum)

12416. PAS chr2-2 0105 OG M1 ERAD misfold sec Kar2p complex
   10 ATP + 10 H2O + PAS_chr2-2_0105_OG_M1 → 10 ADP + 10 Phosphate + 10 H+ + PAS_chr2-2_0105_OG_M1_misf  (endoplasmic reticulum)

12417. PAS chr2-2 0105 OG M1 ERAD2B
   PAS_chr2-2_0105_OG_M1_misf → PAS_chr2-2_0105_OG_M1_misf_G1  (endoplasmic reticulum)

12418. PAS_chr2-2_0105_OG_M1_ER no real function3
   PAS_chr2-2_0105_OG_M1_misf_G1 → PAS_chr2-2_0105_OG_M1_misf_G2  (endoplasmic reticulum)

12419. PAS_chr2-2_0105_OG_M1_ER no real function4
   PAS_chr2-2_0105_OG_M1_misf_G2 → PAS_chr2-2_0105_OG_M1_misf_G3  (endoplasmic reticulum)

12420. PAS chr2-2 0105 OG M1 GPImisfoldII
   PAS_chr2-2_0105_OG_M1_misf_G3 → PAS_chr2-2_0105_OG_M1_misf_G4  (endoplasmic reticulum)

12421. PAS_chr2-2_0105_OG_M1_Survaliancecplx formation of misfoled protein_Yos9p_Hrd3p_Hrd1p_Usa1p_Der1p
   PAS_chr2-2_0105_OG_M1_misf_G4 → PAS_chr2-2_0105_OG_M1_misf_G5  (endoplasmic reticulum)

12422. PAS chr2-2 0105 OG M1 cycle accumulation
   PAS_chr2-2_0105_OG_M1_misf → PAS_chr2-2_0105_OG_M1_misf2  (endoplasmic reticulum)

12423. PAS chr2-2 0105 OG M1 cycle accumulation sec acc kar2p complex
   100 ATP + 100 H2O + PAS_chr2-2_0105_OG_M1_misf2 → 100 ADP + 100 Phosphate + 100 H+ + PAS_chr2-2_0105_OG_M1_misfolding_acc  (endoplasmic reticulum)

12424. PAS_chr2-2_0105_OG_M1_s_COPII_normal_ERGL1A_sec_Sec12p_Sar1p_Sec23p_Sec24p_Erv29p_Bet1p_Bos1p_complex Pre budding complex forming for soluble proteins
   H2O + GTP + PAS_chr2-2_0105_OG_M1 → Phosphate + H+ + GDP + PAS_chr2-2_0105_OG_M1_COP_coated  (endoplasmic reticulum)

12425. PAS_chr2-2_0105_OG_M1_s_COPII_normal_ERGL1A_sec_Sec12p_Sar1p_Shl23p_Lst1p_Erv29p_Bet1p_Bos1p_complex Pre budding complex forming for soluble proteins
   H2O + GTP + PAS_chr2-2_0105_OG_M1 → Phosphate + H+ + GDP + PAS_chr2-2_0105_OG_M1_COP_coated  (endoplasmic reticulum)

12426. PAS_chr2-2_0107_Post_translation_PSTA_sec_RAC_complex
   PAS_chr2-2_0107_peptide → PAS_chr2-2_0107_translocate_1  (cytoplasm)

12427. PAS_chr2-2_0107_Post_translation_PSTA_sec_Ssa1_Ydj1_Snl1_complex
   H2O + ATP + PAS_chr2-2_0107_translocate_1 → H+ + Phosphate + ADP + PAS_chr2-2_0107_translocate_2  (cytoplasm)

12428. PAS_chr2-2_0107_Post_translation_PSTA_sec_SEC61SEC63C_complex
   PAS_chr2-2_0107_translocate_2 → PAS_chr2-2_0107_translocate_3  (cytoplasm)

12429. PAS_chr2-2_0107_ERNG_NG_OSTC_complex ER N-glycosylation
   (Glc)3(GlcNAc)2(Man)9(PP-Dol)1 + PAS_chr2-2_0107 → Dolichyl phosphate + PAS_chr2-2_0107_G3M9  (endoplasmic reticulum)

12430. PAS_chr2-2_0107_ERNG_FLI_NG_Cwh41p_complex ER Glycan trimming I
   H2O + PAS_chr2-2_0107_G3M9 → D-Glucose + PAS_chr2-2_0107_G2M9  (endoplasmic reticulum)

12431. PAS_chr2-2_0107_ERNG_FLII_NG_Rot2p_complex ER Glycan trimming II
   H2O + PAS_chr2-2_0107_G2M9 → D-Glucose + PAS_chr2-2_0107_G1M9  (endoplasmic reticulum)

12432. PAS_chr2-2_0107_ERNG_FLIII_NG_Rot2p_complex ER Glycan trimming III
   H2O + PAS_chr2-2_0107_G1M9 → D-Glucose + PAS_chr2-2_0107_M9  (endoplasmic reticulum)

12433. PAS_chr2-2_0107_ERNG_FLIV_NG_Mns1p_complex ER demanosylation I
   H2O + PAS_chr2-2_0107_M9 → D-Mannose + PAS_chr2-2_0107_M8  (endoplasmic reticulum)

12434. PAS_chr2-2_0107_M8_s_COPII_normal_ERGL1A_sec_Sec12p_Sar1p_Sec23p_Sec24p_Erv29p_Bet1p_Bos1p_complex Pre budding complex forming for soluble proteins
   H2O + GTP + PAS_chr2-2_0107_M8 → Phosphate + H+ + GDP + PAS_chr2-2_0107_M8_COP_coated  (endoplasmic reticulum)

12435. PAS_chr2-2_0107_M8_s_COPII_normal_ERGL1A_sec_Sec12p_Sar1p_Shl23p_Lst1p_Erv29p_Bet1p_Bos1p_complex Pre budding complex forming for soluble proteins
   H2O + GTP + PAS_chr2-2_0107_M8 → Phosphate + H+ + GDP + PAS_chr2-2_0107_M8_COP_coated  (endoplasmic reticulum)

12436. PAS chr2-2 0107 M9 ERAD misfold sec Kar2p complex
   8 ATP + 8 H2O + PAS_chr2-2_0107_M9 → 8 ADP + 8 Phosphate + 8 H+ + PAS_chr2-2_0107_M9_misf  (endoplasmic reticulum)

12437. PAS chr2-2 0107 M9 ERAD2B
   PAS_chr2-2_0107_M9_misf → PAS_chr2-2_0107_M9_misf_G1  (endoplasmic reticulum)

12438. PAS_chr2-2_0107_M9_ER demanosylation_s_ERAD3A_sec_Mns1p_complex
   H2O + PAS_chr2-2_0107_M9_misf_G1 → D-Mannose + PAS_chr2-2_0107_M9_misf_G2  (endoplasmic reticulum)

12439. PAS_chr2-2_0107_M9_ERNG_FL_NG_Htm1p_Pdi1P complex ER demanosylation
   H2O + PAS_chr2-2_0107_M9_misf_G2 → D-Mannose + PAS_chr2-2_0107_M9_misf_G3  (endoplasmic reticulum)

12440. PAS chr2-2 0107 M9 GPImisfoldII
   PAS_chr2-2_0107_M9_misf_G3 → PAS_chr2-2_0107_M9_misf_G4  (endoplasmic reticulum)

12441. PAS_chr2-2_0107_M9_Survaliancecplx formation of misfoled protein_Yos9p_Hrd3p_Hrd1p_Usa1p_Der1p
   PAS_chr2-2_0107_M9_misf_G4 → PAS_chr2-2_0107_M9_misf_G5  (endoplasmic reticulum)

12442. PAS chr2-2 0107 M9 cycle accumulation
   PAS_chr2-2_0107_M9_misf → PAS_chr2-2_0107_M9_misf2  (endoplasmic reticulum)

12443. PAS chr2-2 0107 M9 cycle accumulation sec acc kar2p complex
   80 ATP + 80 H2O + PAS_chr2-2_0107_M9_misf2 → 80 ADP + 80 Phosphate + 80 H+ + PAS_chr2-2_0107_M9_misfolding_acc  (endoplasmic reticulum)

12444. PAS_chr2-2_0112 folding into c
   PAS_chr2-2_0112_peptide → PAS_chr2-2_0112_folding  (cytoplasm)

12445. PAS_chr2-2_0112 Misfolding
   PAS_chr2-2_0112_folding → PAS_chr2-2_0112_misfolding  (cytoplasm)

12446. PAS_chr2-2_0112 Misfolding
   PAS_chr2-2_0112_misfolding → PAS_chr2-2_0112_subunit  (cytoplasm)

12447. r_PAS_chr2-2_0112_subunit_degradation
   1831 H2O + 1831 ATP + PAS_chr2-2_0112_subunit → 1831 H+ + 1831 Phosphate + 52 L-Glutamine + 85 L-Glutamate + 1831 ADP + 39 L-Methionine + 105 L-Serine + 96 L-Alanine + 82 L-Aspartate + 110 Glycine + 60 L-Asparagine + 57 L-Arginine + 11 L-Tryptophan + 72 L-Phenylalanine + 93 L-Lysine + 49 L-Tyrosine + 89 L-Threonine + 25 L-Cysteine + 107 L-Leucine + 26 L-Histidine + 101 L-Valine + 74 L-Proline + 77 L-Isoleucine  (cytoplasm)

12448. PAS_chr2-2_0113 folding into c
   PAS_chr2-2_0113_peptide → PAS_chr2-2_0113_folding  (cytoplasm)

12449. PAS_chr2-2_0113 Misfolding
   PAS_chr2-2_0113_folding → PAS_chr2-2_0113_misfolding  (cytoplasm)

12450. PAS_chr2-2_0113 Misfolding
   PAS_chr2-2_0113_misfolding → PAS_chr2-2_0113_subunit  (cytoplasm)

12451. r_PAS_chr2-2_0113_subunit_degradation
   682 H2O + 682 ATP + PAS_chr2-2_0113_subunit → 682 H+ + 682 Phosphate + 19 L-Glutamine + 33 L-Glutamate + 682 ADP + 10 L-Methionine + 37 L-Serine + 31 L-Alanine + 35 L-Aspartate + 36 Glycine + 37 L-Asparagine + 18 L-Arginine + 4 L-Tryptophan + 18 L-Phenylalanine + 34 L-Lysine + 22 L-Tyrosine + 31 L-Threonine + 5 L-Cysteine + 51 L-Leucine + 10 L-Histidine + 38 L-Valine + 22 L-Proline + 35 L-Isoleucine  (cytoplasm)

12452. PAS_chr2-2_0125_Post_translation_PSTA_sec_RAC_complex
   PAS_chr2-2_0125_peptide → PAS_chr2-2_0125_translocate_1  (cytoplasm)

12453. PAS_chr2-2_0125_Post_translation_PSTA_sec_Ssa1_Ydj1_Snl1_complex
   H2O + ATP + PAS_chr2-2_0125_translocate_1 → H+ + Phosphate + ADP + PAS_chr2-2_0125_translocate_2  (cytoplasm)

12454. PAS_chr2-2_0125_Post_translation_PSTA_sec_SEC61SEC63C_complex
   PAS_chr2-2_0125_translocate_2 → PAS_chr2-2_0125_translocate_3  (cytoplasm)

12455. PAS_chr2-2_0125_OG_EROG_Pmt2p_Pmt5p_Pmt1p_Pmt6p_Pmt4p_complex ER O-glycosylation
   Dolichyl phosphate D-mannose + PAS_chr2-2_0125 → Dolichyl phosphate + PAS_chr2-2_0125_OG_M1  (endoplasmic reticulum)

12456. PAS chr2-2 0125 OG M1 ERAD misfold sec Kar2p complex
   10 ATP + 10 H2O + PAS_chr2-2_0125_OG_M1 → 10 ADP + 10 Phosphate + 10 H+ + PAS_chr2-2_0125_OG_M1_misf  (endoplasmic reticulum)

12457. PAS chr2-2 0125 OG M1 ERAD2B
   PAS_chr2-2_0125_OG_M1_misf → PAS_chr2-2_0125_OG_M1_misf_G1  (endoplasmic reticulum)

12458. PAS_chr2-2_0125_OG_M1_ER no real function3
   PAS_chr2-2_0125_OG_M1_misf_G1 → PAS_chr2-2_0125_OG_M1_misf_G2  (endoplasmic reticulum)

12459. PAS_chr2-2_0125_OG_M1_ER no real function4
   PAS_chr2-2_0125_OG_M1_misf_G2 → PAS_chr2-2_0125_OG_M1_misf_G3  (endoplasmic reticulum)

12460. PAS chr2-2 0125 OG M1 GPImisfoldII
   PAS_chr2-2_0125_OG_M1_misf_G3 → PAS_chr2-2_0125_OG_M1_misf_G4  (endoplasmic reticulum)

12461. PAS_chr2-2_0125_OG_M1_Survaliancecplx formation of misfoled protein_Yos9p_Hrd3p_Hrd1p_Usa1p_Der1p
   PAS_chr2-2_0125_OG_M1_misf_G4 → PAS_chr2-2_0125_OG_M1_misf_G5  (endoplasmic reticulum)

12462. PAS chr2-2 0125 OG M1 cycle accumulation
   PAS_chr2-2_0125_OG_M1_misf → PAS_chr2-2_0125_OG_M1_misf2  (endoplasmic reticulum)

12463. PAS chr2-2 0125 OG M1 cycle accumulation sec acc kar2p complex
   100 ATP + 100 H2O + PAS_chr2-2_0125_OG_M1_misf2 → 100 ADP + 100 Phosphate + 100 H+ + PAS_chr2-2_0125_OG_M1_misfolding_acc  (endoplasmic reticulum)

12464. PAS_chr2-2_0125_OG_M1_COPII_TransM_ERGL1B_sec_Sec12p_Sar1p_Sec23p_Sec24p_Bet1p_Bos1p_complex Pre budding complex forming for soluble proteins
   H2O + GTP + PAS_chr2-2_0125_OG_M1 → Phosphate + H+ + GDP + PAS_chr2-2_0125_OG_M1_COP_coated  (endoplasmic reticulum)